AGORA2 Bacillus atrophaeus Detrick 1: Phenylalanine metabolism
Organism: Bacillus atrophaeus Detrick 1
14 reactions and 29 genes.

- D-Erythrose 4-phosphate + Water + Phosphoenolpyruvate => 2-Dehydro-3-deoxy-D-arabino-heptonate 7-phosphate + hydrogenphosphate in the cytosol. 3-deoxy-D-arabino-heptulosonate 7-phosphate synthetase (EC 4.1.2.15), encoded by unknown gene and BATRDET1_RS09630 and unknown gene.
- 2-Dehydro-3-deoxy-D-arabino-heptonate 7-phosphate => 3-Dehydroquinate + hydrogenphosphate in the cytosol. 3-dehydroquinate synthase (EC 4.2.3.4), encoded by BATRDET1_RS10480 or WP_004429763.1.
- 3-Dehydroquinate => 3-Dehydroshikimate + Water in the cytosol. 3-dehydroquinate dehydratase, irreversible (EC 4.2.1.10), encoded by (BATRDET1_RS10665 or BATRDET1_RS08590) or BATRDET1_RS11765.
- 3-Dehydroshikimate + proton + Nicotinamide adenine dinucleotide phosphate - reduced <=> Nicotinamide adenine dinucleotide phosphate + Shikimate in the cytosol. shikimate dehydrogenase (EC 1.1.1.25), encoded by BATRDET1_RS12350 or BATRDET1_RS08585 or (WP_003328643.1 or WP_003325383.1).
- ATP + Shikimate => ADP + proton + Shikimate 5-phosphate in the cytosol. shikimate kinase (EC 2.7.1.71), encoded by 720556.3.370_1.peg.
- Phosphoenolpyruvate + Shikimate 5-phosphate <=> 5-O-(1-Carboxyvinyl)-3-phosphoshikimate + hydrogenphosphate in the cytosol. 3-phosphoshikimate 1-carboxyvinyltransferase (EC 2.5.1.19), encoded by 720556.3.2218_6.peg.
- 5-O-(1-Carboxyvinyl)-3-phosphoshikimate => chorismate + hydrogenphosphate in the cytosol. chorismate synthase (EC 4.2.3.5), encoded by 720556.3.2229_9.peg.
- chorismate => Prephenate in the cytosol. chorismate mutase (EC 5.4.99.5), encoded by 720556.3.2040_10.peg or 720556.3.2227_11.peg.
- L-Arogenate + Oxaloacetate <=> L-aspartate + Prephenate in the cytosol. L-arogenate:2-oxoglutarate aminotransferase (EC 2.6.1.57), encoded by 720556.3.101_21.peg or 720556.3.1069_21.peg or 720556.3.1070_21.peg or 720556.3.2193_21.peg or 720556.3.2220_17_20.peg or 720556.3.2220_17_20.peg or 720556.3.2795_21.peg or 720556.3.2849_21.peg or 720556.3.3908_21.peg or 720556.3.81_21.peg.
- proton + Prephenate => Carbon dioxide + Water + keto-phenylpyruvate in the cytosol. prephenate dehydratase (EC 4.2.1.51), encoded by 720556.3.3253_13.peg.
- 2-Oxoglutarate + D-Phenylalanine <=> D-Glutamate + keto-phenylpyruvate in the cytosol. D-Phenylalanine:2-oxoglutarate aminotransferase, encoded by WP_003327785.1.
- 2-Oxoglutarate + L-phenylalanine <=> L-glutamate + keto-phenylpyruvate in the cytosol. Phenylalanine Transaminase (EC 2.6.1.1, 2.6.1.42, 2.6.1.5, 2.6.1.57, 2.6.1.58, 2.6.1.9), encoded by 720556.3.101_21.peg or 720556.3.1069_21.peg or 720556.3.1070_21.peg or 720556.3.2193_21.peg or 720556.3.2220_17_20.peg or 720556.3.2220_17_20.peg or 720556.3.2795_21.peg or 720556.3.2849_21.peg or 720556.3.3908_21.peg or 720556.3.81_21.peg.
- 2 L-dopa <=> 2 3-(4-hydroxyphenyl)pyruvate + 2 Ammonium in the cytosol. 3,4-dihydroxy-L-phenylalanine:oxygen oxidoreductase (deaminating), encoded by WP_003327203.1.
- L-phenylalanine <=> trans-Cinnamate + Ammonium in the cytosol. L-Phenylalanine ammonia-lyase, encoded by WP_003326245.1 or BATRDET1_RS17765.